Model Exported from COBRA Toolbox (emilpaulitz/PCM): Cysteine and methionine metabolism
Organism: an organism or community that the file does not name
26 reactions and 27 genes.

1. ATP:L-aspartate 4-phosphotransferase, EC 2.7.2.4
   Adenosine 5-triphosphate + Aspartate -> Adenosine 5-diphosphate + Aspartyl-4-phosphate  (chloroplast)
   Genes: lcl_JAAGAX010000015.1_prot_KAF2290460.1_412 or lcl_JAAGAX010000015.1_prot_KAF2290471.1_401 or lcl_JAAGAX010000015.1_prot_KAF2290473.1_399

2. L-Aspartate-4-semialdehyde:NADP+ oxidoreductase (phosphorylating), EC 1.2.1.11
   Nicotinamide adenine dinucleotide phosphate + Orthophosphate + Aspartate 4-semialdehyde <-> Nicotinamide adenine dinucleotide phosphate - reduced + H+, proton + Aspartyl-4-phosphate  (chloroplast)

3. 3-Phospho-D-glycerate:NAD+ 2-oxidoreductase, EC 1.1.1.95
   Nicotinamide adenine dinucleotide + 3-Phosphoglycerate <-> Nicotinamide adenine dinucleotide - reduced + H+, proton + 3-Phosphohydroxypyruvate  (chloroplast)
   Genes: GH714_009651 or GH714_014081 or lcl_JAAGAX010000013.1_prot_KAF2294635.1_1409 or lcl_JAAGAX010000013.1_prot_KAF2294641.1_1394

4. L-Homoserine:NAD+ oxidoreductase, EC 1.1.1.3
   Nicotinamide adenine dinucleotide + Homoserine <-> Nicotinamide adenine dinucleotide - reduced + H+, proton + Aspartate 4-semialdehyde  (chloroplast)
   Genes: lcl_JAAGAX010000015.1_prot_KAF2290460.1_412 or lcl_JAAGAX010000015.1_prot_KAF2290471.1_401 or lcl_JAAGAX010000015.1_prot_KAF2290473.1_399

5. L-homoserine:NADP+ oxidoreductase, EC 1.1.1.3
   Nicotinamide adenine dinucleotide phosphate + Homoserine <-> Nicotinamide adenine dinucleotide phosphate - reduced + H+, proton + Aspartate 4-semialdehyde  (chloroplast)
   Genes: lcl_JAAGAX010000015.1_prot_KAF2290460.1_412 or lcl_JAAGAX010000015.1_prot_KAF2290471.1_401 or lcl_JAAGAX010000015.1_prot_KAF2290473.1_399

6. O-phospho-L-serine:hydrogen-sulfide 2-amino-2-carboxyethyltransferase, EC 2.5.1.47
   H+, proton + Hydrosulfide + O-Phosphoserine -> Orthophosphate + Cysteine  (chloroplast)
   Genes: GH714_030280

7. L-cysteine hydrogen-sulfide-lyase (deaminating; pyruvate-forming), EC 4.4.1.1, 4.4.1.13, 4.4.1.28
   H2O, water + Cysteine -> Ammonia + Pyruvate + H+, proton + Hydrosulfide  (chloroplast)
   Genes: lcl_JAAGAX010000005.1_prot_KAF2314744.1_3589

8. L-cystine thiocysteine-lyase (deaminating; pyruvate-forming), EC 4.4.1.1, 4.4.1.13
   H2O, water + L-Cystine <-> Ammonia + Pyruvate + Thiocysteine  (chloroplast)
   Genes: lcl_JAAGAX010000005.1_prot_KAF2314744.1_3589

9. L-cysteate:2-oxoglutarate aminotransferase, EC 2.6.1.1
   alpha-Ketoglutarate, 2-Oxoglutarate + H+, proton + L-Cysteate <-> Glutamate + 3-Sulfopyruvate  (chloroplast)
   Genes: lcl_JAAGAX010000017.1_prot_KAF2286956.1_1282

10. 3-Phosphoserine:2-oxoglutarate aminotransferase, EC 2.6.1.52
   alpha-Ketoglutarate, 2-Oxoglutarate + O-Phosphoserine <-> Glutamate + 3-Phosphohydroxypyruvate  (chloroplast)

11. 3-sulfino-L-alanine:2-oxoglutarate aminotransferase, EC 2.6.1.1
   alpha-Ketoglutarate, 2-Oxoglutarate + H+, proton + 3-Sulfino-L-alanine <-> Glutamate + 3-Sulfinylpyruvate  (chloroplast)
   Genes: lcl_JAAGAX010000017.1_prot_KAF2286956.1_1282

12. L-cysteine:2-oxoglutarate aminotransferase, EC 2.6.1.1
   alpha-Ketoglutarate, 2-Oxoglutarate + H+, proton + Cysteine <-> Glutamate + Mercaptopyruvate  (chloroplast)
   Genes: lcl_JAAGAX010000017.1_prot_KAF2286956.1_1282

13. succinyl-CoA:L-homoserine O-succinyltransferase, EC 2.3.1.46
   Homoserine + Succinyl-CoA <-> Coenzyme A + 4 H+, proton + O-Succinyl-L-homoserine  (chloroplast)
   Genes: unknown gene

14. ATP:S5-methyl-5-thio-D-ribose 1-phosphotransferase, EC 2.7.1.100
   Adenosine 5-triphosphate + H+, proton + 5-Methylthio-D-ribose -> Adenosine 5-diphosphate + S-Methyl-5-thio-D-ribose 1-phosphate  (chloroplast)
   Genes: Potri.009G094800 or Potri.001G299700
   Note: Evidence and GPR from Uniprot or BRENDA

15. O3-acetyl-L-serine:hydrogen-sulfide 2-amino-2-carboxyethyltransferase;, EC 2.5.1.47
   Hydrosulfide + O-Acetyl-L-serine -> Acetate + Cysteine  (chloroplast)
   Genes: GH714_030280

16. CTH synthase, EC 2.5.1.48
   Cysteine + O-Phosphohomoserine -> Orthophosphate + Cystathionine  (chloroplast)

17. L-cystathionine L-homocysteine-lyase (deaminating; pyruvate-forming), EC 4.4.1.13
   H2O, water + Cystathionine -> Ammonia + Pyruvate + Homocysteine  (chloroplast)
   Genes: lcl_JAAGAX010000005.1_prot_KAF2314744.1_3589

18. 5-Methyltetrahydropteroyltri-L-glutamate:L-homocysteine S-methyltransferase, EC 2.1.1.14
   Homocysteine + 5-Methyltetrahydropteroyltri-L-glutamate -> L-Methionine + Tetrahydropteroyltri-L-glutamate  (chloroplast)
   Genes: lcl_JAAGAX010000002.1_prot_KAF2322326.1_849 or lcl_JAAGAX010000008.1_prot_KAF2306898.1_379 or lcl_JAAGAX010000010.1_prot_KAF2300032.1_861 or lcl_JAAGAX010000016.1_prot_KAF2288130.1_2279

19. L-serine hydro-lyase (adding homocysteine; L-cystathionine-forming), EC 4.2.1.22
   Serine + Homocysteine <-> H2O, water + Cystathionine  (chloroplast)
   Genes: lcl_JAAGAX010000011.1_prot_KAF2298359.1_1463
   Note: Evidence and GPR from Uniprot or BRENDA

20. methylthioadenosine methylthioribohydrolase, EC 3.2.2.16, 3.2.2.9
   H2O, water + 5'-Methylthioadenosine -> Adenine + 5-Methylthio-D-ribose  (chloroplast)
   Genes: Potri.004G167200 or Potri.019G050200
   Note: Evidence and GPR from Uniprot or BRENDA

21. 2-hydroxy-5-(methylthio)-3-oxopent-1-enyl phosphate phosphohydrolase, EC 3.1.3.77, 3.1.3.87
   H2O, water + 2-Hydroxy-3-keto-5-methylthiopentenyl-1-phosphate -> Orthophosphate + 2 H+, proton + 1,2-Dihydroxy-5-(methylthio)pent-1-en-3-one  (chloroplast)
   Genes: Potri.011G118132 or Potri.011G118066 or Potri.001G399000
   Note: Evidence and GPR from Uniprot or BRENDA

22. S-adenosyl-L-homocysteine hydrolase, EC 3.13.2.1
   H2O, water + Adenosylhomocysteine -> Homocysteine + Adenosine  (chloroplast)
   Genes: Potri.001G320500 or Potri.017G059400
   Note: Evidence and GPR from Uniprot or BRENDA

23. cysteine racemase, EC 5.1.1.10
   Cysteine -> D-Cysteine  (chloroplast)
   Genes: unknown gene
   Note: Evidence and GPR from Uniprot or BRENDA

24. H-Ser kinase, EC 2.7.1.39
   Adenosine 5-triphosphate + Homoserine -> Adenosine 5-diphosphate + H+, proton + O-Phosphohomoserine  (chloroplast)
   Genes: GH714_022841

25. S-methyl-5-thio-D-ribulose-1-phosphate hydro-lyase, EC 4.2.1.109
   S-Methyl-5-thio-D-ribulose 1-phosphate -> H2O, water + 2,3-Diketo-5-methylthiopentyl-1-phosphate  (chloroplast)
   Genes: KAF6260595.1 or KAF8058093.1
   Note: Evidence and GPR from Uniprot or BRENDA

26. 2,3-diketo-5-methylthiopentyl-1-phosphate keto---enol-isomerase, EC 3.1.3.77, 5.3.2.5
   2,3-Diketo-5-methylthiopentyl-1-phosphate -> 2-Hydroxy-3-keto-5-methylthiopentenyl-1-phosphate  (chloroplast)
   Genes: Potri.011G118132 or Potri.011G118066 or Potri.001G399000
   Note: Evidence and GPR from Uniprot or BRENDA

Genes: lcl_JAAGAX010000015.1_prot_KAF2290460.1_412, lcl_JAAGAX010000015.1_prot_KAF2290471.1_401, lcl_JAAGAX010000015.1_prot_KAF2290473.1_399, lcl_JAAGAX010000005.1_prot_KAF2314744.1_3589, GH714_030280, GH714_009651, GH714_014081, lcl_JAAGAX010000013.1_prot_KAF2294635.1_1409, lcl_JAAGAX010000013.1_prot_KAF2294641.1_1394, lcl_JAAGAX010000002.1_prot_KAF2322326.1_849, lcl_JAAGAX010000008.1_prot_KAF2306898.1_379, lcl_JAAGAX010000010.1_prot_KAF2300032.1_861, lcl_JAAGAX010000016.1_prot_KAF2288130.1_2279, GH714_022841, lcl_JAAGAX010000017.1_prot_KAF2286956.1_1282, lcl_JAAGAX010000011.1_prot_KAF2298359.1_1463, KAF6260595.1, KAF8058093.1, Potri.004G167200, Potri.019G050200, Potri.011G118132, Potri.011G118066, Potri.001G399000, Potri.009G094800, Potri.001G299700, Potri.001G320500, Potri.017G059400